ecYeastGEM_HiT (SysBioChalmers/workshops): Reactions with no subsystem (part 15 of 20)
Organism: Saccharomyces cerevisiae S288C
4168 reactions and 1104 genes.

- ergosterol [endoplasmic reticulum membrane] => ergosterol [cytoplasm]. ergosterol transport, cytoplasm-ER membrane (reversible), no gene assigned.
- ergosterol [cytoplasm] => ergosterol [extracellular]. ergosterol transport (reversible), encoded by PDR11 [YIL013C] or AUS1 [YOR011W].
- ergosterol [cytoplasm] => ergosterol [endoplasmic reticulum]. ergosterol transport (reversible), no gene assigned.
- ergosterol [endoplasmic reticulum] => ergosterol [cytoplasm]. ergosterol transport, no gene assigned.
- ergosterol [endoplasmic reticulum] => ergosterol [endoplasmic reticulum membrane]. ergosterol transport, ER-ER membrane, no gene assigned.
- ergosterol [endoplasmic reticulum membrane] => ergosterol [endoplasmic reticulum]. ergosterol transport, ER-ER membrane (reversible), no gene assigned.
- ethanolamine [extracellular] => ethanolamine [cytoplasm]. ethanolamine transport, no gene assigned.
- ethanolamine [cytoplasm] => ethanolamine [extracellular]. ethanolamine transport (reversible), no gene assigned.
- folate [extracellular] => folate [cytoplasm]. folic acid transport, no gene assigned.
- folate [cytoplasm] => folate [extracellular]. folic acid transport (reversible), no gene assigned.
- 1-(sn-glycero-3-phospho)-1D-myo-inositol [extracellular] => 1-(sn-glycero-3-phospho)-1D-myo-inositol [cytoplasm]. glycero-3-phospho-1-inositol transport, encoded by GIT1 [YCR098C].
- 1-(sn-glycero-3-phospho)-1D-myo-inositol [cytoplasm] => 1-(sn-glycero-3-phospho)-1D-myo-inositol [extracellular]. glycero-3-phospho-1-inositol transport (reversible), encoded by GIT1 [YCR098C].
- 1-(sn-glycero-3-phospho)-1D-myo-inositol [cytoplasm] => 1-(sn-glycero-3-phospho)-1D-myo-inositol [cell envelope]. 1-(sn-glycero-3-phospho)-1D-myo-inositol transport, cell envelope-cytoplasm (reversible), no gene assigned.
- 1-(sn-glycero-3-phospho)-1D-myo-inositol [cell envelope] => 1-(sn-glycero-3-phospho)-1D-myo-inositol [cytoplasm]. 1-(sn-glycero-3-phospho)-1D-myo-inositol transport, cell envelope-cytoplasm, no gene assigned.
- sn-glycero-3-phosphocholine [extracellular] => sn-glycero-3-phosphocholine [cytoplasm]. glycero-3-phosphocholine transport, encoded by GIT1 [YCR098C].
- sn-glycero-3-phosphocholine [cytoplasm] => sn-glycero-3-phosphocholine [extracellular]. glycero-3-phosphocholine transport (reversible), encoded by GIT1 [YCR098C].
- sn-glycero-3-phosphocholine [cytoplasm] => sn-glycero-3-phosphocholine [endoplasmic reticulum membrane]. sn-glycero-3-phosphocholine transport, ER membrane-cytoplasm (reversible), no gene assigned.
- sn-glycero-3-phosphocholine [endoplasmic reticulum membrane] => sn-glycero-3-phosphocholine [cytoplasm]. sn-glycero-3-phosphocholine transport, ER membrane-cytoplasm, no gene assigned.
- sn-glycero-3-phosphocholine [cytoplasm] => sn-glycero-3-phosphocholine [cell envelope]. sn-glycero-3-phosphocholine transport, cell envelope-cytoplasm (reversible), no gene assigned.
- sn-glycero-3-phosphocholine [cell envelope] => sn-glycero-3-phosphocholine [cytoplasm]. sn-glycero-3-phosphocholine transport, cell envelope-cytoplasm, no gene assigned.
- guanine [extracellular] + H+ [extracellular] => guanine [cytoplasm] + H+ [cytoplasm]. guanine transport, encoded by FCY2 [YER056C] or FCY21 [YER060W] or FCY22 [YER060W-A] or TPN1 [YGL186C].
- guanine [cytoplasm] => guanine [mitochondrion]. guanine transport, no gene assigned.
- guanine [mitochondrion] => guanine [cytoplasm]. guanine transport (reversible), no gene assigned.
- guanine [cytoplasm] + H+ [cytoplasm] => guanine [extracellular] + H+ [extracellular]. guanine transport (reversible), encoded by FCY2 [YER056C] or FCY21 [YER060W] or FCY22 [YER060W-A] or TPN1 [YGL186C].
- isopentenyl diphosphate [cytoplasm] => isopentenyl diphosphate [mitochondrion]. isopentenyl diphosphate transport, no gene assigned.
- isopentenyl diphosphate [mitochondrion] => isopentenyl diphosphate [cytoplasm]. isopentenyl diphosphate transport (reversible), no gene assigned.
- H+ [extracellular] + L-arginine [extracellular] => H+ [cytoplasm] + L-arginine [cytoplasm]. L-arganine transport, encoded by CAN1 [YEL063C] or GAP1 [YKR039W] or ALP1 [YNL270C].
- H+ [vacuole] + L-arginine [cytoplasm] => H+ [cytoplasm] + L-arginine [vacuole]. L-arganine transport, encoded by YPQ1 [YOL092W] or VBA2 [YBR293W].
- L-arginine [vacuole] => L-arginine [cytoplasm]. Probable vacuolar amino acid transporter YPQ3 (PQ-loop repeat-containing protein 3) (Protein RTC2) (Restriction of telomere capping protein 2), encoded by RTC2 [YBR147W] or YPQ2 [YDR352W].
- H+ [cytoplasm] + L-arginine [cytoplasm] => H+ [mitochondrion] + L-arginine [mitochondrion]. arginine transport, no gene assigned.
- H+ [cytoplasm] + L-arginine [cytoplasm] => H+ [extracellular] + L-arginine [extracellular]. L-arganine transport (reversible), encoded by CAN1 [YEL063C] or GAP1 [YKR039W] or ALP1 [YNL270C].
- L-arginine [cytoplasm] => L-arginine [vacuole]. Probable vacuolar amino acid transporter YPQ3 (PQ-loop repeat-containing protein 3) (Protein RTC2) (Restriction of telomere capping protein 2) (reversible), encoded by RTC2 [YBR147W] or YPQ2 [YDR352W].
- ATP + L-arginine => ADP + H+ + N(omega)-phospho-L-arginine in the cytoplasm. ATP:L-arginine Nomega-phosphotransferase (reversible) (EC 2.7.3.3), no gene assigned.
- ADP + H+ + N(omega)-phospho-L-arginine => ATP + L-arginine in the cytoplasm. ATP:L-arginine Nomega-phosphotransferase (EC 2.7.3.3), no gene assigned.
- H+ [cytoplasm] + N(omega)-phospho-L-arginine [cytoplasm] => H+ [extracellular] + N(omega)-phospho-L-arginine [extracellular]. L-arginine phosphate transport in/out via proton symport (reversible), no gene assigned.
- H+ [extracellular] + N(omega)-phospho-L-arginine [extracellular] => H+ [cytoplasm] + N(omega)-phospho-L-arginine [cytoplasm]. L-arginine phosphate transport in/out via proton symport, no gene assigned.
- H+ [extracellular] + L-asparagine [extracellular] => H+ [cytoplasm] + L-asparagine [cytoplasm]. L-asparagine transport, encoded by AGP1 [YCL025C] or GNP1 [YDR508C] or GAP1 [YKR039W] or DIP5 [YPL265W].
- H+ [vacuole] + L-asparagine [cytoplasm] => H+ [cytoplasm] + L-asparagine [vacuole]. L-asparagine transport, encoded by AVT1 [YJR001W].
- L-asparagine [cytoplasm] => L-asparagine [mitochondrion]. asparagine transport, no gene assigned.
- H+ [cytoplasm] + L-asparagine [cytoplasm] => H+ [extracellular] + L-asparagine [extracellular]. L-asparagine transport (reversible), encoded by AGP1 [YCL025C] or GNP1 [YDR508C] or GAP1 [YKR039W] or DIP5 [YPL265W].
- H2O + L-asparagine => pmet_r_0680 in the extracellular. L-asparaginase (arm), encoded by ASP3-1 [YLR155C] or ASP3-2 [YLR157C] or ASP3-3 [YLR158C] or ASP3-4 [YLR160C].
- H+ [vacuole] + L-aspartate [vacuole] => H+ [cytoplasm] + L-aspartate [cytoplasm]. L-aspartate transport, encoded by AVT6 [YER119C].
- H+ [vacuole] + L-glutamate [vacuole] => H+ [cytoplasm] + L-glutamate [cytoplasm]. L-glutamate transport, encoded by AVT6 [YER119C].
- H+ [vacuole] + L-histidine [cytoplasm] => H+ [cytoplasm] + L-histidine [vacuole]. L-histidine transport, vacuolar, encoded by YPQ1 [YOL092W] or VBA2 [YBR293W] or VBA3 [YCL069W] or VBA1 [YMR088C].
- L-histidine [vacuole] => L-histidine [cytoplasm]. Probable vacuolar amino acid transporter YPQ3 (PQ-loop repeat-containing protein 3) (Protein RTC2) (Restriction of telomere capping protein 2), encoded by RTC2 [YBR147W] or YPQ2 [YDR352W].
- L-histidine [cytoplasm] => L-histidine [mitochondrion]. L-histidine transport, mitochondrial, no gene assigned.
- H+ [cytoplasm] + L-histidine [cytoplasm] => H+ [extracellular] + L-histidine [extracellular]. L-histidine transport (reversible), encoded by TAT1 [YBR069C] or HIP1 [YGR191W] or GAP1 [YKR039W].
- H+ [extracellular] + L-histidine [extracellular] => H+ [cytoplasm] + L-histidine [cytoplasm]. L-histidine transport, encoded by TAT1 [YBR069C] or HIP1 [YGR191W] or GAP1 [YKR039W].
- L-histidine [cytoplasm] => L-histidine [vacuole]. Probable vacuolar amino acid transporter YPQ3 (PQ-loop repeat-containing protein 3) (Protein RTC2) (Restriction of telomere capping protein 2) (reversible), encoded by RTC2 [YBR147W] or YPQ2 [YDR352W].
- H+ [vacuole] + L-leucine [cytoplasm] => H+ [cytoplasm] + L-leucine [vacuole]. L-leucine transport, vacuoluar, encoded by AVT1 [YJR001W].
- H+ [extracellular] + L-leucine [extracellular] => H+ [cytoplasm] + L-leucine [cytoplasm]. L-leucine transport, encoded by BAP2 [YBR068C] or TAT1 [YBR069C] or AGP1 [YCL025C] or BAP3 [YDR046C] or GNP1 [YDR508C] or GAP1 [YKR039W].
- H+ [cytoplasm] + L-leucine [cytoplasm] => H+ [extracellular] + L-leucine [extracellular]. L-leucine transport (reversible), encoded by BAP2 [YBR068C] or TAT1 [YBR069C] or AGP1 [YCL025C] or BAP3 [YDR046C] or GNP1 [YDR508C] or GAP1 [YKR039W].
- H+ [vacuole] + L-lysine [cytoplasm] => H+ [cytoplasm] + L-lysine [vacuole]. L-lysine transport, encoded by YPQ1 [YOL092W] or VBA2 [YBR293W] or VBA3 [YCL069W] or VBA1 [YMR088C].
- L-lysine [vacuole] => L-lysine [cytoplasm]. Probable vacuolar amino acid transporter YPQ3 (PQ-loop repeat-containing protein 3) (Protein RTC2) (Restriction of telomere capping protein 2), encoded by RTC2 [YBR147W] or YPQ2 [YDR352W].
- L-lysine [cytoplasm] => L-lysine [mitochondrion]. lysine transport, no gene assigned.
- H+ [cytoplasm] + L-lysine [cytoplasm] => H+ [extracellular] + L-lysine [extracellular]. L-lysine transport (reversible), encoded by GAP1 [YKR039W] or LYP1 [YNL268W].
- H+ [extracellular] + L-lysine [extracellular] => H+ [cytoplasm] + L-lysine [cytoplasm]. L-lysine transport, encoded by GAP1 [YKR039W] or LYP1 [YNL268W].
- L-lysine [cytoplasm] => L-lysine [vacuole]. Probable vacuolar amino acid transporter YPQ3 (PQ-loop repeat-containing protein 3) (Protein RTC2) (Restriction of telomere capping protein 2) (reversible), encoded by RTC2 [YBR147W] or YPQ2 [YDR352W].
- H+ [extracellular] + L-phenylalanine [extracellular] => H+ [cytoplasm] + L-phenylalanine [cytoplasm]. L-phenylalanine transport, encoded by BAP2 [YBR068C] or AGP1 [YCL025C] or BAP3 [YDR046C] or GAP1 [YKR039W] or TAT2 [YOL020W].
- L-phenylalanine [cytoplasm] => L-phenylalanine [mitochondrion]. phenylalanine transport, no gene assigned.
- H+ [cytoplasm] + L-phenylalanine [cytoplasm] => H+ [extracellular] + L-phenylalanine [extracellular]. L-phenylalanine transport (reversible), encoded by BAP2 [YBR068C] or AGP1 [YCL025C] or BAP3 [YDR046C] or GAP1 [YKR039W] or TAT2 [YOL020W].
- H+ [extracellular] + L-proline [extracellular] => H+ [cytoplasm] + L-proline [cytoplasm]. L-proline transport, encoded by GAP1 [YKR039W] or PUT4 [YOR348C].
- L-proline [cytoplasm] => L-proline [mitochondrion]. L-proline transport, no gene assigned.
- L-proline [mitochondrion] => L-proline [cytoplasm]. L-proline transport (reversible), no gene assigned.
- H+ [cytoplasm] + L-proline [cytoplasm] => H+ [extracellular] + L-proline [extracellular]. L-proline transport (reversible), encoded by GAP1 [YKR039W] or PUT4 [YOR348C].
- H+ [extracellular] + L-serine [extracellular] => H+ [cytoplasm] + L-serine [cytoplasm]. L-serine transport, encoded by AGP1 [YCL025C] or GNP1 [YDR508C] or AGP3 [YFL055W] or GAP1 [YKR039W] or DIP5 [YPL265W] or TMS1 [YDR105C].
- L-serine [cytoplasm] => L-serine [endoplasmic reticulum]. L-serine transport, no gene assigned.
- L-serine [endoplasmic reticulum] => L-serine [cytoplasm]. L-serine transport (reversible), no gene assigned.
- L-serine [cytoplasm] => L-serine [mitochondrion]. serine transport, no gene assigned.
- L-serine [mitochondrion] => L-serine [cytoplasm]. serine transport (reversible), no gene assigned.
- L-serine [cytoplasm] => L-serine [endoplasmic reticulum membrane]. L-serine transport, cytoplasm-ER membrane, no gene assigned.
- L-serine [endoplasmic reticulum membrane] => L-serine [cytoplasm]. L-serine transport, cytoplasm-ER membrane (reversible), no gene assigned.
- H+ [cytoplasm] + L-serine [cytoplasm] => H+ [extracellular] + L-serine [extracellular]. L-serine transport (reversible), encoded by AGP1 [YCL025C] or GNP1 [YDR508C] or AGP3 [YFL055W] or GAP1 [YKR039W] or DIP5 [YPL265W] or TMS1 [YDR105C].
- H+ [extracellular] + L-threonine [extracellular] => H+ [cytoplasm] + L-threonine [cytoplasm]. L-threonine transport, encoded by TAT1 [YBR069C] or AGP1 [YCL025C] or BAP3 [YDR046C] or GNP1 [YDR508C] or GAP1 [YKR039W].
- L-threonine [cytoplasm] => L-threonine [mitochondrion]. threonine transport, no gene assigned.
- L-threonine [cytoplasm] => L-threonine [vacuole]. L-threonine transport, vacuoluar, no gene assigned.
- L-threonine [vacuole] => L-threonine [cytoplasm]. L-threonine transport, vacuoluar (reversible), no gene assigned.
- H+ [cytoplasm] + L-threonine [cytoplasm] => H+ [extracellular] + L-threonine [extracellular]. L-threonine transport (reversible), encoded by TAT1 [YBR069C] or AGP1 [YCL025C] or BAP3 [YDR046C] or GNP1 [YDR508C] or GAP1 [YKR039W].
- H+ [extracellular] + L-tryptophan [extracellular] => H+ [cytoplasm] + L-tryptophan [cytoplasm]. L-tryptophan transport, encoded by BAP2 [YBR068C] or TAT1 [YBR069C] or BAP3 [YDR046C] or GAP1 [YKR039W] or TAT2 [YOL020W].
- L-tryptophan [cytoplasm] => L-tryptophan [mitochondrion]. tryptophan transport, no gene assigned.
- H+ [cytoplasm] + L-tryptophan [cytoplasm] => H+ [extracellular] + L-tryptophan [extracellular]. L-tryptophan transport (reversible), encoded by BAP2 [YBR068C] or TAT1 [YBR069C] or BAP3 [YDR046C] or GAP1 [YKR039W] or TAT2 [YOL020W].
- H+ [vacuole] + L-tyrosine [cytoplasm] => H+ [cytoplasm] + L-tyrosine [vacuole]. L-tyrosine transport, encoded by VBA2 [YBR293W] or AVT1 [YJR001W].
- H+ [extracellular] + L-tyrosine [extracellular] => H+ [cytoplasm] + L-tyrosine [cytoplasm]. L-tyrosine transport, encoded by BAP2 [YBR068C] or TAT1 [YBR069C] or AGP1 [YCL025C] or BAP3 [YDR046C] or GAP1 [YKR039W] or TAT2 [YOL020W].
- L-tyrosine [cytoplasm] => L-tyrosine [mitochondrion]. tyrosine transport, no gene assigned.
- L-tyrosine [cytoplasm] => L-tyrosine [peroxisome]. tyrosine transport, no gene assigned.
- L-tyrosine [peroxisome] => L-tyrosine [cytoplasm]. tyrosine transport (reversible), no gene assigned.
- H+ [cytoplasm] + L-tyrosine [cytoplasm] => H+ [extracellular] + L-tyrosine [extracellular]. L-tyrosine transport (reversible), encoded by BAP2 [YBR068C] or TAT1 [YBR069C] or AGP1 [YCL025C] or BAP3 [YDR046C] or GAP1 [YKR039W] or TAT2 [YOL020W].
- H+ [extracellular] + L-valine [extracellular] => H+ [cytoplasm] + L-valine [cytoplasm]. L-valine transport, encoded by BAP2 [YBR068C] or TAT1 [YBR069C] or AGP1 [YCL025C] or BAP3 [YDR046C] or GAP1 [YKR039W].
- L-valine [cytoplasm] => L-valine [mitochondrion]. valine transport, no gene assigned.
- L-valine [mitochondrion] => L-valine [cytoplasm]. valine transport (reversible), no gene assigned.
- H+ [cytoplasm] + L-valine [cytoplasm] => H+ [extracellular] + L-valine [extracellular]. L-valine transport (reversible), encoded by BAP2 [YBR068C] or TAT1 [YBR069C] or AGP1 [YCL025C] or BAP3 [YDR046C] or GAP1 [YKR039W].
- nicotinate [extracellular] => nicotinate [cytoplasm]. nicotinate transport, encoded by TNA1 [YGR260W].
- nicotinate [cytoplasm] => nicotinate [extracellular]. nicotinate transport (reversible), encoded by TNA1 [YGR260W].
- stearate [cytoplasm] => stearate [peroxisome]. octadecanoate (n-C18:0) transport, no gene assigned.
- stearate [peroxisome] => stearate [cytoplasm]. octadecanoate (n-C18:0) transport (reversible), no gene assigned.
- stearate => 0.283475 fatty acid backbone + 0.284483 C18:0 chain in the cytoplasm. stearate [cytoplasm] SLIME rxn, no gene assigned.
- stearate [cytoplasm] => stearate [endoplasmic reticulum membrane]. stearate transport, cytoplasm-ER membrane, no gene assigned.
- stearate [endoplasmic reticulum membrane] => stearate [cytoplasm]. stearate transport, cytoplasm-ER membrane (reversible), no gene assigned.
- stearate [cytoplasm] => stearate [lipid particle]. octadecanoate (n-C18:0) transport, cytoplasm-lipid particle, no gene assigned.
- stearate [lipid particle] => stearate [cytoplasm]. octadecanoate (n-C18:0) transport, cytoplasm-lipid particle (reversible), no gene assigned.
- stearate [cytoplasm] => stearate [extracellular]. octadecanoate (n-C18:0) transport (reversible), no gene assigned.
- stearate [extracellular] => stearate [cytoplasm]. octadecanoate (n-C18:0) transport, no gene assigned.
- stearate [cytoplasm] => stearate [cell envelope]. stearate transport, cell envelope-cytoplasm (reversible), no gene assigned.
- stearate [cell envelope] => stearate [cytoplasm]. stearate transport, cell envelope-cytoplasm, no gene assigned.
- stearate [cytoplasm] => stearate [mitochondrial membrane]. stearate transport, mitochondrial membrane-cytoplasm (reversible), no gene assigned.
- stearate [mitochondrial membrane] => stearate [cytoplasm]. stearate transport, mitochondrial membrane-cytoplasm, no gene assigned.
- (R)-pantothenate [extracellular] + H+ [extracellular] => (R)-pantothenate [cytoplasm] + H+ [cytoplasm]. pantothenate transport, encoded by FEN2 [YCR028C].
- (R)-pantothenate [cytoplasm] + H+ [cytoplasm] => (R)-pantothenate [extracellular] + H+ [extracellular]. pantothenate transport (reversible), encoded by FEN2 [YCR028C].
- H+ [extracellular] + potassium [extracellular] => H+ [cytoplasm] + potassium [cytoplasm]. potassium transport, encoded by NHX1 [YDR456W] or TRK1 [YJL129C].
- H+ [cytoplasm] + potassium [cytoplasm] => H+ [extracellular] + potassium [extracellular]. potassium transport (reversible), encoded by NHX1 [YDR456W] or TRK1 [YJL129C].
- potassium [cytoplasm] + sodium [cytoplasm] + chloride [cytoplasm] => sodium [vacuole] + potassium [vacuole] + chloride [vacuole]. Vacuolar cation-chloride cotransporter 1 (Vacuolar homolog of CCC family protein 1) (reversible) (EC 3.6.3.7), encoded by VHC1 [YBR235W].
- sodium [vacuole] + potassium [vacuole] + chloride [vacuole] => potassium [cytoplasm] + sodium [cytoplasm] + chloride [cytoplasm]. Vacuolar cation-chloride cotransporter 1 (Vacuolar homolog of CCC family protein 1) (EC 3.6.3.7), encoded by VHC1 [YBR235W].
- chloride [cytoplasm] => chloride [Golgi]. Anion/proton exchange transporter GEF1 (CLC protein GEF1) (ClC-A) (ClC-Y1) (Voltage-gated chloride channel) [Cleaved into: GEF1 N-terminal; GEF1 C-terminal] (reversible), encoded by GEF1 [YJR040W].
- chloride [Golgi] => chloride [cytoplasm]. Anion/proton exchange transporter GEF1 (CLC protein GEF1) (ClC-A) (ClC-Y1) (Voltage-gated chloride channel) [Cleaved into: GEF1 N-terminal; GEF1 C-terminal], encoded by GEF1 [YJR040W].
- H+ [cytoplasm] + putrescine [extracellular] => H+ [extracellular] + putrescine [cytoplasm]. putrescine transport, encoded by TPO1 [YLL028W] or TPO4 [YOR273C].
- H+ [vacuole] + putrescine [cytoplasm] => H+ [cytoplasm] + putrescine [vacuole]. putrescine transport, encoded by TPO1 [YLL028W] or TPO4 [YOR273C].
- H+ [cytoplasm] + putrescine [vacuole] => H+ [vacuole] + putrescine [cytoplasm]. putrescine transport (reversible), encoded by TPO1 [YLL028W] or TPO4 [YOR273C].
- H+ [extracellular] + putrescine [cytoplasm] => H+ [cytoplasm] + putrescine [extracellular]. putrescine transport (reversible), encoded by TPO1 [YLL028W] or TPO4 [YOR273C].
- H+ [cytoplasm] + spermidine [extracellular] => H+ [extracellular] + spermidine [cytoplasm]. spermidine transport, encoded by AGP2 [YBR132C] or DUR3 [YHL016C] or GAP1 [YKR039W] or TPO1 [YLL028W] or TPO4 [YOR273C] or SAM3 [YPL274W].
- H+ [vacuole] + spermidine [cytoplasm] => H+ [cytoplasm] + spermidine [vacuole]. spermidine transport, encoded by TPO1 [YLL028W] or TPO4 [YOR273C].
- H+ [cytoplasm] + spermidine [vacuole] => H+ [vacuole] + spermidine [cytoplasm]. spermidine transport (reversible), encoded by TPO1 [YLL028W] or TPO4 [YOR273C].
- H+ [extracellular] + spermidine [cytoplasm] => H+ [cytoplasm] + spermidine [extracellular]. spermidine transport (reversible), encoded by AGP2 [YBR132C] or DUR3 [YHL016C] or GAP1 [YKR039W] or TPO1 [YLL028W] or TPO4 [YOR273C] or SAM3 [YPL274W].
- H+ [cytoplasm] + spermine [extracellular] => H+ [extracellular] + spermine [cytoplasm]. spermine transport, encoded by TPO2 [YGR138C] or TPO1 [YLL028W] or TPO4 [YOR273C] or TPO3 [YPR156C].
- H+ [vacuole] + spermine [cytoplasm] => H+ [cytoplasm] + spermine [vacuole]. spermine transport, encoded by TPO2 [YGR138C] or TPO1 [YLL028W] or TPO4 [YOR273C] or TPO3 [YPR156C].
- H+ [cytoplasm] + spermine [vacuole] => H+ [vacuole] + spermine [cytoplasm]. spermine transport (reversible), encoded by TPO2 [YGR138C] or TPO1 [YLL028W] or TPO4 [YOR273C] or TPO3 [YPR156C].
- H+ [extracellular] + spermine [cytoplasm] => H+ [cytoplasm] + spermine [extracellular]. spermine transport (reversible), encoded by TPO2 [YGR138C] or TPO1 [YLL028W] or TPO4 [YOR273C] or TPO3 [YPR156C].
- taurine [cytoplasm] => taurine [extracellular]. taurine transport, no gene assigned.
- taurine [extracellular] => taurine [cytoplasm]. taurine transport (reversible), no gene assigned.
- H+ [cytoplasm] + trehalose [cytoplasm] => H+ [extracellular] + trehalose [extracellular]. trehalose transporter, encoded by MAL11 [YGR289C].
- H+ [extracellular] + trehalose [extracellular] => H+ [cytoplasm] + trehalose [cytoplasm]. trehalose transporter (reversible), encoded by MAL11 [YGR289C].
- trehalose [cytoplasm] => trehalose [vacuole]. trehalose vacuolar transport, no gene assigned.
- trehalose [vacuole] => trehalose [cytoplasm]. trehalose vacuolar transport (reversible), no gene assigned.
- 1-phosphatidyl-1D-myo-inositol (1-16:0, 2-16:1) => 0.809028 1-phosphatidyl-1D-myo-inositol backbone + 0.256429 C16:0 chain + 0.254413 C16:1 chain in the cytoplasm. 1-phosphatidyl-1D-myo-inositol (1-16:0, 2-16:1) [cytoplasm] SLIME rxn, no gene assigned.
- 1-phosphatidyl-1D-myo-inositol (1-16:1, 2-16:1) => 0.807012 1-phosphatidyl-1D-myo-inositol backbone + 0.508826 C16:1 chain in the cytoplasm. 1-phosphatidyl-1D-myo-inositol (1-16:1, 2-16:1) [cytoplasm] SLIME rxn, no gene assigned.
- 1-phosphatidyl-1D-myo-inositol (1-18:1, 2-16:1) => 0.835066 1-phosphatidyl-1D-myo-inositol backbone + 0.254413 C16:1 chain + 0.282467 C18:1 chain in the cytoplasm. 1-phosphatidyl-1D-myo-inositol (1-18:1, 2-16:1) [cytoplasm] SLIME rxn, no gene assigned.
- 1-phosphatidyl-1D-myo-inositol (1-16:0, 2-18:1) => 0.837082 1-phosphatidyl-1D-myo-inositol backbone + 0.256429 C16:0 chain + 0.282467 C18:1 chain in the cytoplasm. 1-phosphatidyl-1D-myo-inositol (1-16:0, 2-18:1) [cytoplasm] SLIME rxn, no gene assigned.
- 1-phosphatidyl-1D-myo-inositol (1-16:1, 2-18:1) => 0.835066 1-phosphatidyl-1D-myo-inositol backbone + 0.254413 C16:1 chain + 0.282467 C18:1 chain in the cytoplasm. 1-phosphatidyl-1D-myo-inositol (1-16:1, 2-18:1) [cytoplasm] SLIME rxn, no gene assigned.
- 1-phosphatidyl-1D-myo-inositol (1-18:1, 2-18:1) => 0.86312 1-phosphatidyl-1D-myo-inositol backbone + 0.564934 C18:1 chain in the cytoplasm. 1-phosphatidyl-1D-myo-inositol (1-18:1, 2-18:1) [cytoplasm] SLIME rxn, no gene assigned.
- ergosteryl palmitoleate [endoplasmic reticulum membrane] => 0.633054 ergosterol ester backbone [endoplasmic reticulum membrane] + 0.254413 C16:1 chain [cytoplasm]. ergosteryl palmitoleate [endoplasmic reticulum membrane] SLIME rxn, no gene assigned.
- ergosterol ester backbone [endoplasmic reticulum membrane] => ergosterol ester backbone [cytoplasm]. ergosterol ester transport, ER membrane-cytoplasm, no gene assigned.
- ergosterol ester backbone [cytoplasm] => ergosterol ester backbone [endoplasmic reticulum membrane]. ergosterol ester transport, ER membrane-cytoplasm (reversible), no gene assigned.
- ergosteryl oleate [endoplasmic reticulum membrane] => 0.661108 ergosterol ester backbone [endoplasmic reticulum membrane] + 0.282467 C18:1 chain [cytoplasm]. ergosteryl oleate [endoplasmic reticulum membrane] SLIME rxn, no gene assigned.
- palmitate => 0.255421 fatty acid backbone + 0.256429 C16:0 chain in the cytoplasm. palmitate [cytoplasm] SLIME rxn, no gene assigned.
- phosphatidyl-L-serine (1-16:0, 2-16:1) [endoplasmic reticulum membrane] => 0.733964 phosphatidyl-L-serine backbone [endoplasmic reticulum membrane] + 0.256429 C16:0 chain [cytoplasm] + 0.254413 C16:1 chain [cytoplasm]. phosphatidyl-L-serine (1-16:0, 2-16:1) [endoplasmic reticulum membrane] SLIME rxn, no gene assigned.
- phosphatidyl-L-serine backbone [endoplasmic reticulum membrane] => phosphatidyl-L-serine backbone [cytoplasm]. phosphatidyl-L-serine transport, ER membrane-cytoplasm, no gene assigned.
- phosphatidyl-L-serine backbone [cytoplasm] => phosphatidyl-L-serine backbone [endoplasmic reticulum membrane]. phosphatidyl-L-serine transport, ER membrane-cytoplasm (reversible), no gene assigned.
- phosphatidyl-L-serine (1-16:1, 2-16:1) [endoplasmic reticulum membrane] => 0.731948 phosphatidyl-L-serine backbone [endoplasmic reticulum membrane] + 0.508826 C16:1 chain [cytoplasm]. phosphatidyl-L-serine (1-16:1, 2-16:1) [endoplasmic reticulum membrane] SLIME rxn, no gene assigned.
- phosphatidyl-L-serine (1-18:0, 2-16:1) [endoplasmic reticulum membrane] => 0.762018 phosphatidyl-L-serine backbone [endoplasmic reticulum membrane] + 0.254413 C16:1 chain [cytoplasm] + 0.284483 C18:0 chain [cytoplasm]. phosphatidyl-L-serine (1-18:0, 2-16:1) [endoplasmic reticulum membrane] SLIME rxn, no gene assigned.
- phosphatidyl-L-serine (1-18:1, 2-16:1) [endoplasmic reticulum membrane] => 0.760002 phosphatidyl-L-serine backbone [endoplasmic reticulum membrane] + 0.254413 C16:1 chain [cytoplasm] + 0.282467 C18:1 chain [cytoplasm]. phosphatidyl-L-serine (1-18:1, 2-16:1) [endoplasmic reticulum membrane] SLIME rxn, no gene assigned.
- phosphatidyl-L-serine (1-16:0, 2-18:1) [endoplasmic reticulum membrane] => 0.762018 phosphatidyl-L-serine backbone [endoplasmic reticulum membrane] + 0.256429 C16:0 chain [cytoplasm] + 0.282467 C18:1 chain [cytoplasm]. phosphatidyl-L-serine (1-16:0, 2-18:1) [endoplasmic reticulum membrane] SLIME rxn, no gene assigned.
- phosphatidyl-L-serine (1-16:1, 2-18:1) [endoplasmic reticulum membrane] => 0.760002 phosphatidyl-L-serine backbone [endoplasmic reticulum membrane] + 0.254413 C16:1 chain [cytoplasm] + 0.282467 C18:1 chain [cytoplasm]. phosphatidyl-L-serine (1-16:1, 2-18:1) [endoplasmic reticulum membrane] SLIME rxn, no gene assigned.
- phosphatidyl-L-serine (1-18:0, 2-18:1) [endoplasmic reticulum membrane] => 0.790072 phosphatidyl-L-serine backbone [endoplasmic reticulum membrane] + 0.284483 C18:0 chain [cytoplasm] + 0.282467 C18:1 chain [cytoplasm]. phosphatidyl-L-serine (1-18:0, 2-18:1) [endoplasmic reticulum membrane] SLIME rxn, no gene assigned.
- phosphatidyl-L-serine (1-18:1, 2-18:1) [endoplasmic reticulum membrane] => 0.788056 phosphatidyl-L-serine backbone [endoplasmic reticulum membrane] + 0.564934 C18:1 chain [cytoplasm]. phosphatidyl-L-serine (1-18:1, 2-18:1) [endoplasmic reticulum membrane] SLIME rxn, no gene assigned.
- phosphatidylcholine (1-16:0, 2-16:1) [endoplasmic reticulum membrane] => 0.732035 phosphatidylcholine backbone [endoplasmic reticulum membrane] + 0.256429 C16:0 chain [cytoplasm] + 0.254413 C16:1 chain [cytoplasm]. phosphatidylcholine (1-16:0, 2-16:1) [endoplasmic reticulum membrane] SLIME rxn, no gene assigned.
- phosphatidylcholine backbone [endoplasmic reticulum membrane] => phosphatidylcholine backbone [cytoplasm]. phosphatidylcholine transport, ER membrane-cytoplasm, no gene assigned.
- phosphatidylcholine backbone [cytoplasm] => phosphatidylcholine backbone [endoplasmic reticulum membrane]. phosphatidylcholine transport, ER membrane-cytoplasm (reversible), no gene assigned.
- phosphatidylcholine (1-16:1, 2-16:1) [endoplasmic reticulum membrane] => 0.730019 phosphatidylcholine backbone [endoplasmic reticulum membrane] + 0.508826 C16:1 chain [cytoplasm]. phosphatidylcholine (1-16:1, 2-16:1) [endoplasmic reticulum membrane] SLIME rxn, no gene assigned.
- phosphatidylcholine (1-18:0, 2-16:1) [endoplasmic reticulum membrane] => 0.744089 phosphatidylcholine backbone [endoplasmic reticulum membrane] + 0.254413 C16:1 chain [cytoplasm] + 0.284483 C18:0 chain [cytoplasm]. phosphatidylcholine (1-18:0, 2-16:1) [endoplasmic reticulum membrane] SLIME rxn, no gene assigned.
- phosphatidylcholine (1-18:1, 2-16:1) [endoplasmic reticulum membrane] => 0.742074 phosphatidylcholine backbone [endoplasmic reticulum membrane] + 0.254413 C16:1 chain [cytoplasm] + 0.282467 C18:1 chain [cytoplasm]. phosphatidylcholine (1-18:1, 2-16:1) [endoplasmic reticulum membrane] SLIME rxn, no gene assigned.
- phosphatidylcholine (1-16:0, 2-18:1) [endoplasmic reticulum membrane] => 0.760089 phosphatidylcholine backbone [endoplasmic reticulum membrane] + 0.256429 C16:0 chain [cytoplasm] + 0.282467 C18:1 chain [cytoplasm]. phosphatidylcholine (1-16:0, 2-18:1) [endoplasmic reticulum membrane] SLIME rxn, no gene assigned.
- phosphatidylcholine (1-16:1, 2-18:1) [endoplasmic reticulum membrane] => 0.758073 phosphatidylcholine backbone [endoplasmic reticulum membrane] + 0.254413 C16:1 chain [cytoplasm] + 0.282467 C18:1 chain [cytoplasm]. phosphatidylcholine (1-16:1, 2-18:1) [endoplasmic reticulum membrane] SLIME rxn, no gene assigned.
- phosphatidylcholine (1-18:0, 2-18:1) [endoplasmic reticulum membrane] => 0.772143 phosphatidylcholine backbone [endoplasmic reticulum membrane] + 0.284483 C18:0 chain [cytoplasm] + 0.282467 C18:1 chain [cytoplasm]. phosphatidylcholine (1-18:0, 2-18:1) [endoplasmic reticulum membrane] SLIME rxn, no gene assigned.
- phosphatidylcholine (1-18:1, 2-18:1) [endoplasmic reticulum membrane] => 0.770127 phosphatidylcholine backbone [endoplasmic reticulum membrane] + 0.564934 C18:1 chain [cytoplasm]. phosphatidylcholine (1-18:1, 2-18:1) [endoplasmic reticulum membrane] SLIME rxn, no gene assigned.
- phosphatidylethanolamine (1-16:0, 2-16:1) [endoplasmic reticulum membrane] => 0.689954 phosphatidylethanolamine backbone [endoplasmic reticulum membrane] + 0.256429 C16:0 chain [cytoplasm] + 0.254413 C16:1 chain [cytoplasm]. phosphatidylethanolamine (1-16:0, 2-16:1) [endoplasmic reticulum membrane] SLIME rxn, no gene assigned.
- phosphatidylethanolamine backbone [endoplasmic reticulum membrane] => phosphatidylethanolamine backbone [cytoplasm]. phosphatidylethanolamine transport, ER membrane-cytoplasm, no gene assigned.
- phosphatidylethanolamine backbone [cytoplasm] => phosphatidylethanolamine backbone [endoplasmic reticulum membrane]. phosphatidylethanolamine transport, ER membrane-cytoplasm (reversible), no gene assigned.
- phosphatidylethanolamine (1-16:1, 2-16:1) [endoplasmic reticulum membrane] => 0.687939 phosphatidylethanolamine backbone [endoplasmic reticulum membrane] + 0.508826 C16:1 chain [cytoplasm]. phosphatidylethanolamine (1-16:1, 2-16:1) [endoplasmic reticulum membrane] SLIME rxn, no gene assigned.
- phosphatidylethanolamine (1-18:0, 2-16:1) [endoplasmic reticulum membrane] => 0.718008 phosphatidylethanolamine backbone [endoplasmic reticulum membrane] + 0.254413 C16:1 chain [cytoplasm] + 0.284483 C18:0 chain [cytoplasm]. phosphatidylethanolamine (1-18:0, 2-16:1) [endoplasmic reticulum membrane] SLIME rxn, no gene assigned.
- phosphatidylethanolamine (1-18:1, 2-16:1) [endoplasmic reticulum membrane] => 0.715992 phosphatidylethanolamine backbone [endoplasmic reticulum membrane] + 0.254413 C16:1 chain [cytoplasm] + 0.282467 C18:1 chain [cytoplasm]. phosphatidylethanolamine (1-18:1, 2-16:1) [endoplasmic reticulum membrane] SLIME rxn, no gene assigned.
- phosphatidylethanolamine (1-16:0, 2-18:1) [endoplasmic reticulum membrane] => 0.718008 phosphatidylethanolamine backbone [endoplasmic reticulum membrane] + 0.256429 C16:0 chain [cytoplasm] + 0.282467 C18:1 chain [cytoplasm]. phosphatidylethanolamine (1-16:0, 2-18:1) [endoplasmic reticulum membrane] SLIME rxn, no gene assigned.
- phosphatidylethanolamine (1-16:1, 2-18:1) [endoplasmic reticulum membrane] => 0.715992 phosphatidylethanolamine backbone [endoplasmic reticulum membrane] + 0.254413 C16:1 chain [cytoplasm] + 0.282467 C18:1 chain [cytoplasm]. phosphatidylethanolamine (1-16:1, 2-18:1) [endoplasmic reticulum membrane] SLIME rxn, no gene assigned.
- phosphatidylethanolamine (1-18:0, 2-18:1) [endoplasmic reticulum membrane] => 0.746062 phosphatidylethanolamine backbone [endoplasmic reticulum membrane] + 0.284483 C18:0 chain [cytoplasm] + 0.282467 C18:1 chain [cytoplasm]. phosphatidylethanolamine (1-18:0, 2-18:1) [endoplasmic reticulum membrane] SLIME rxn, no gene assigned.
- phosphatidylethanolamine (1-18:1, 2-18:1) [endoplasmic reticulum membrane] => 0.744046 phosphatidylethanolamine backbone [endoplasmic reticulum membrane] + 0.564934 C18:1 chain [cytoplasm]. phosphatidylethanolamine (1-18:1, 2-18:1) [endoplasmic reticulum membrane] SLIME rxn, no gene assigned.
- triglyceride (1-16:0, 2-16:1, 3-16:0) [endoplasmic reticulum membrane] => 0.80532 triglyceride backbone [endoplasmic reticulum membrane] + 0.512858 C16:0 chain [cytoplasm] + 0.254413 C16:1 chain [cytoplasm]. triglyceride (1-16:0, 2-16:1, 3-16:0) [endoplasmic reticulum membrane] SLIME rxn, no gene assigned.
- triglyceride backbone [endoplasmic reticulum membrane] => triglyceride backbone [cytoplasm]. triglyceride transport, ER membrane-cytoplasm, no gene assigned.
- triglyceride backbone [cytoplasm] => triglyceride backbone [endoplasmic reticulum membrane]. triglyceride transport, ER membrane-cytoplasm (reversible), no gene assigned.
- triglyceride (1-16:0, 2-18:1, 3-16:0) [endoplasmic reticulum membrane] => 0.833373 triglyceride backbone [endoplasmic reticulum membrane] + 0.512858 C16:0 chain [cytoplasm] + 0.282467 C18:1 chain [cytoplasm]. triglyceride (1-16:0, 2-18:1, 3-16:0) [endoplasmic reticulum membrane] SLIME rxn, no gene assigned.
- triglyceride (1-16:1, 2-16:1, 3-16:0) [endoplasmic reticulum membrane] => 0.803304 triglyceride backbone [endoplasmic reticulum membrane] + 0.256429 C16:0 chain [cytoplasm] + 0.508826 C16:1 chain [cytoplasm]. triglyceride (1-16:1, 2-16:1, 3-16:0) [endoplasmic reticulum membrane] SLIME rxn, no gene assigned.
- triglyceride (1-16:1, 2-18:1, 3-16:0) [endoplasmic reticulum membrane] => 0.831358 triglyceride backbone [endoplasmic reticulum membrane] + 0.256429 C16:0 chain [cytoplasm] + 0.254413 C16:1 chain [cytoplasm] + 0.282467 C18:1 chain [cytoplasm]. triglyceride (1-16:1, 2-18:1, 3-16:0) [endoplasmic reticulum membrane] SLIME rxn, no gene assigned.
- triglyceride (1-18:0, 2-16:1, 3-16:0) [endoplasmic reticulum membrane] => 0.833373 triglyceride backbone [endoplasmic reticulum membrane] + 0.256429 C16:0 chain [cytoplasm] + 0.254413 C16:1 chain [cytoplasm] + 0.284483 C18:0 chain [cytoplasm]. triglyceride (1-18:0, 2-16:1, 3-16:0) [endoplasmic reticulum membrane] SLIME rxn, no gene assigned.
- triglyceride (1-18:0, 2-18:1, 3-16:0) [endoplasmic reticulum membrane] => 0.861427 triglyceride backbone [endoplasmic reticulum membrane] + 0.256429 C16:0 chain [cytoplasm] + 0.284483 C18:0 chain [cytoplasm] + 0.282467 C18:1 chain [cytoplasm]. triglyceride (1-18:0, 2-18:1, 3-16:0) [endoplasmic reticulum membrane] SLIME rxn, no gene assigned.
- triglyceride (1-18:1, 2-16:1, 3-16:0) [endoplasmic reticulum membrane] => 0.831358 triglyceride backbone [endoplasmic reticulum membrane] + 0.256429 C16:0 chain [cytoplasm] + 0.254413 C16:1 chain [cytoplasm] + 0.282467 C18:1 chain [cytoplasm]. triglyceride (1-18:1, 2-16:1, 3-16:0) [endoplasmic reticulum membrane] SLIME rxn, no gene assigned.
- triglyceride (1-18:1, 2-18:1, 3-16:0) [endoplasmic reticulum membrane] => 0.859411 triglyceride backbone [endoplasmic reticulum membrane] + 0.256429 C16:0 chain [cytoplasm] + 0.564934 C18:1 chain [cytoplasm]. triglyceride (1-18:1, 2-18:1, 3-16:0) [endoplasmic reticulum membrane] SLIME rxn, no gene assigned.
- triglyceride (1-16:0, 2-16:1, 3-16:1) [endoplasmic reticulum membrane] => 0.803304 triglyceride backbone [endoplasmic reticulum membrane] + 0.256429 C16:0 chain [cytoplasm] + 0.508826 C16:1 chain [cytoplasm]. triglyceride (1-16:0, 2-16:1, 3-16:1) [endoplasmic reticulum membrane] SLIME rxn, no gene assigned.
- triglyceride (1-16:0, 2-18:1, 3-16:1) [endoplasmic reticulum membrane] => 0.831358 triglyceride backbone [endoplasmic reticulum membrane] + 0.256429 C16:0 chain [cytoplasm] + 0.254413 C16:1 chain [cytoplasm] + 0.282467 C18:1 chain [cytoplasm]. triglyceride (1-16:0, 2-18:1, 3-16:1) [endoplasmic reticulum membrane] SLIME rxn, no gene assigned.
- triglyceride (1-16:1, 2-16:1, 3-16:1) [endoplasmic reticulum membrane] => 0.801288 triglyceride backbone [endoplasmic reticulum membrane] + 0.763239 C16:1 chain [cytoplasm]. triglyceride (1-16:1, 2-16:1, 3-16:1) [endoplasmic reticulum membrane] SLIME rxn, no gene assigned.
- triglyceride (1-16:1, 2-18:1, 3-16:1) [endoplasmic reticulum membrane] => 0.829342 triglyceride backbone [endoplasmic reticulum membrane] + 0.508826 C16:1 chain [cytoplasm] + 0.282467 C18:1 chain [cytoplasm]. triglyceride (1-16:1, 2-18:1, 3-16:1) [endoplasmic reticulum membrane] SLIME rxn, no gene assigned.
- triglyceride (1-18:0, 2-16:1, 3-16:1) [endoplasmic reticulum membrane] => 0.831358 triglyceride backbone [endoplasmic reticulum membrane] + 0.508826 C16:1 chain [cytoplasm] + 0.284483 C18:0 chain [cytoplasm]. triglyceride (1-18:0, 2-16:1, 3-16:1) [endoplasmic reticulum membrane] SLIME rxn, no gene assigned.